Path2Models BMID000000142061: Glucosinolate biosynthesis
Organism: Helicobacter pylori (strain Gambia94/24)
3 reactions and 1 gene.
The model assigns no subsystems; reactions are grouped by the KEGG pathway of their KEGG reaction, so a group may be only a fragment of its pathway. Arrows are two-way because the pipeline did not curate directions.

1. L-Valine:2-oxoglutarate aminotransferase, EC 2.6.1.42, 2.6.1.6
   3-methyl-2-oxobutanoate + L-glutamate <-> L-valine zwitterion + 2-oxoglutarate  (intracellular)
   Genes: HPGAM_07725

2. L-Isoleucine:2-oxoglutarate aminotransferase, EC 2.6.1.42, 2.6.1.67
   2-oxoglutarate + L-isoleucine zwitterion <-> (S)-3-methyl-2-oxovalerate + L-glutamate  (intracellular)
   Genes: HPGAM_07725

3. L-Leucine:2-oxoglutarate aminotransferase, EC 2.6.1.42, 2.6.1.6, 2.6.1.67
   4-methyl-2-oxopentanoate + L-glutamate <-> L-leucine zwitterion + 2-oxoglutarate  (intracellular)
   Genes: HPGAM_07725